Fluorobenzoate degradation in Klebsiella pneumoniae 500 1420
Subsystem of AGORA2 Klebsiella pneumoniae 500 1420, a genome-scale metabolic model of Klebsiella pneumoniae 500 1420, version 2.01. It holds 10 reactions and 4 genes.
Reactions are grouped by the subsystem they have in other AGORA2 strains.

- 2-Fluorobenzoate + H+ + NADH + O2 -> 2-Fluorocyclohexadiene-cis,cis-1,2-diol-1-carboxylate + NAD+ in the cytoplasm. 2-fluorobenzoate,NADH:oxygen oxidoreductase (1,2-hydroxylating), encoded by WP_004151769.1.
- 2-Fluorobenzoate + H+ + NADH + O2 -> 6-Fluorocyclohexadiene-cis,cis-1,2-diol-1-carboxylate + NAD+ in the cytoplasm. 2-fluorobenzoate,NADH:oxygen oxidoreductase (1,2-hydroxylating), encoded by WP_004151769.1.
- 3-Fluorobenzoate + H+ + NADH + O2 -> 3-Fluorocyclohexadiene-cis,cis-1,2-diol-1-carboxylate + NAD+ in the cytoplasm. 3-fluorobenzoate,NADH:oxygen oxidoreductase (1,2-hydroxylating), encoded by WP_004151769.1.
- 3-Fluorocyclohexadiene-cis,cis-1,2-diol-1-carboxylate + NAD+ -> 3-Fluorocatechol + CO2 + NADH in the cytoplasm. 3-fluorocyclohexadiene-cis,cis-1,2-diol-1-carboxylate:NAD+oxidoreductase (decarboxylating), encoded by WP_002893888.1.
- 3-Fluorocatechol + O2 <-> 2-Fluoro-cis,cis-muconate + 2 H+ in the cytoplasm. 3-fluorocatechol:oxygen 1,2-oxidoreductase, encoded by WP_002906469.1 or J052_RS11965.
- 3-Fluorobenzoate + H+ + NADH + O2 -> 5-Fluorocyclohexadiene-cis,cis-1,2-diol-1-carboxylate + NAD+ in the cytoplasm. 3-fluorobenzoate,NADH:oxygen oxidoreductase (1,2-hydroxylating), encoded by WP_004151769.1.
- 5-Fluorocyclohexadiene-cis,cis-1,2-diol-1-carboxylate + NAD+ <-> 4-Fluorocatechol + CO2 + NADH in the cytoplasm. 5-Fluorocyclohexadiene-cis,cis-1,2-diol-1-carboxylate:NAD+oxidoreductase (decarboxylating), encoded by WP_002893888.1.
- 4-Fluorocyclohexadiene-cis,cis-1,2-diol-1-carboxylate + NAD+ <-> 4-Fluorocatechol + CO2 + NADH in the cytoplasm. 4-fluorocyclohexadiene-cis,cis-1,2-diol-1-carboxylate:NAD+oxidoreductase (decarboxylating), encoded by WP_002893888.1.
- 4-Fluorocatechol + O2 <-> 3-Fluoro-cis,cis-muconate + 2 H+ in the cytoplasm. 4-fluorocatechol:oxygen 1,2-oxidoreductase, encoded by J052_RS11965 or WP_002906469.1.
- 4-Fluorobenzoate + H+ + NADH + O2 -> 4-Fluorocyclohexadiene-cis,cis-1,2-diol-1-carboxylate + NAD+ in the cytoplasm. 4-fluorobenzoate,NADH:oxygen oxidoreductase (1,2-hydroxylating), encoded by WP_004151769.1.